74426.49 (emmamglass/PATHGENN): Selenocompound metabolism
Organism: Collinsella aerofaciens
8 reactions and 18 genes.
The model file names no subsystems; reactions are grouped by the subsystem or pathway that their identifiers have in BiGG, VMH, KEGG or MetaCyc, so a group may be only a fragment of its pathway.
Gene identifiers with a prefix, such as brj:BKD03_09870, appear to be sequence matches in KEGG and can belong to other species.

1. ATP:selenate adenylyltransferase, EC 2.7.7.4
   Selenate + ATP ⇌ PPi + Adenylylselenate  (cytosol)
   Genes: brj:BKD03_09870 or pmob:HG718_01310 or nmv:NITMOv2_0338 or brq:CIT40_27720 or nha:Nham_3564 or kna:B0W47_02390 or ksc:CD178_02331 or rpe:RPE_1761

2. Hydrogen selenide:NADP+ oxidoreductase, EC 1.8.1.-, 1.8.1.9
   Selenite + 3 NADPH + 4 H+ ⇌ Selenide + 3 H2O + 3 NADP  (cytosol)
   Genes: myv:G155_14230 or caer:CSV91_03145

3. Selenide,Water Dikinase, EC 2.7.9.3
   H2O + ATP + Selenide ⇌ Phosphate + AMP + H+ + Selenophosphate  (cytosol)
   Genes: caer:CSV91_01805

4. Selenocysteine synthase, EC 2.9.1.1
   Selenophosphate + L-Seryl-tRNA(Sec) ⇌ L-Selenocysteinyl-tRNA(Sec) + Phosphate + 2 H+  (cytosol)
   Genes: caer:CSV91_01935

5. methaneselenol:NADP+ oxidoreductase, EC 1.8.1.9
   Methylselenic acid + 2 NADPH + 3 H+ ⇌ Methaneselenol + 2 H2O + 2 NADP  (cytosol)
   Genes: myv:G155_14230 or caer:CSV91_03145

6. O-phosphorylhomoserine phosphate-lyase (adding selenocysteine), EC 2.5.1.48
   Selenocysteine + O-Phosphorylhomoserine ⇌ Phosphate + Selenocystathionine  (cytosol)
   Genes: cgo:Corgl_0816

7. Selenocystathionine L-homocysteine-lyase (deaminating), EC 4.4.1.8
   Selenocystathionine + H2O ⇌ Selenohomocysteine + NH3 + Pyruvate  (cytosol)
   Genes: caer:CSV91_00195

8. 5-methyltetrahydropteroyltri-L-glutamate:L-selenohomocysteine Se-methyltransferase, EC 2.1.1.13, 2.1.1.14
   5-Methyltetrahydropteroyltri-L-glutamate + Selenohomocysteine ⇌ Tetrahydropteroyltri-L-glutamate + Selenomethionine  (cytosol)
   Genes: caer:CSV91_06920 or caer:CSV91_09650 or caer:CSV91_00400 or eel:EUBELI_01383

Genes: caer:CSV91_01935, brj:BKD03_09870, pmob:HG718_01310, nmv:NITMOv2_0338, brq:CIT40_27720, nha:Nham_3564, kna:B0W47_02390, ksc:CD178_02331, rpe:RPE_1761, caer:CSV91_00195, myv:G155_14230, caer:CSV91_03145, caer:CSV91_06920, caer:CSV91_09650, caer:CSV91_00400, eel:EUBELI_01383, cgo:Corgl_0816, caer:CSV91_01805